Glycine and Serine Metabolism in Limosilactobacillus reuteri
Subsystem of Lreu_lpuph (Lactobacillus_reuteri_MM41A_GEM), a genome-scale metabolic model of Limosilactobacillus reuteri. It holds 6 reactions and 12 genes.
The model file names no subsystems; reactions are grouped by the subsystem or pathway that their identifiers have in BiGG, VMH, KEGG or MetaCyc, so a group may be only a fragment of its pathway.

reaction | equation | compartment | EC | gene rule | PMID
DSERDHr: D-serine dehydrogenase | NADP+ + D-Serine ⇌ 2-Aminomalonate semialdehyde + H+ + NADPH | cytosol | - | ECQ_RS0109110 | -
LSERDHr: L-serine dehydrogenase | NADP+ + L-Serine ⇌ 2-Aminomalonate semialdehyde + H+ + NADPH | cytosol | 1.1.1.276 | ECQ_RS0109110 | -
GHMT2r: Glycine hydroxymethyltransferase, reversible | L-Serine + 5,6,7,8-Tetrahydrofolate ⇌ Glycine + H2O + 5,10-Methylenetetrahydrofolate | cytosol | 2.1.2.1 | ECQ_RS0106005 or ECQ_RS0108120 | -
GLYCK2: Glycerate kinase | ATP + (R)-Glycerate → D-Glycerate 2-phosphate + ADP + H+ | cytosol | 2.7.1.165, 2.7.1.31 | ECQ_RS0108920 | -
SERD_L: L-serine deaminase | L-Serine → Ammonium + Pyruvate | cytosol | 4.3.1.15, 4.3.1.17, 4.3.1.19 | (ECQ_RS0107110 and ECQ_RS0107115) or (b3708_missing or ECQ_RS0107110 or b4471_missing or b2797_missing or b3117_missing) | -
THRD: L-threonine dehydrogenase | NAD+ + L-Threonine → L-2-Amino-3-oxobutanoate + H+ + NADH | cytosol | 1.1.1.103 | ECQ_RS0109245 or ECQ_RS0106745 | -